One subsystem of AGORA 1.03 Enterobacteriaceae bacterium 9_2_54FAA, a genome-scale metabolic model of Enterobacteriaceae bacterium 9_2_54FAA: 19 reactions and 16 genes.

1. Amylomaltase (maltotriose), EC 2.4.1.25
   Maltose + maltotriose -> D-glucose + Maltotetraose  (cytosol)
   Genes: 469613.3.peg.3896

2. beta-glucosidase (methyl-alpha-D-glucoside)
   Water + alpha-Methyl-D-glucoside <-> D-glucose + methanol  (cytosol)
   Genes: 469613.3.peg.3415 or 469613.3.peg.4198

3. beta-glucosidase
   Water + beta-Methylglucoside <-> D-glucose + methanol  (cytosol)
   Genes: 469613.3.peg.3415 or 469613.3.peg.4198

4. Amylomaltase (maltotetraose), EC 2.4.1.25
   Maltose + Maltotetraose -> D-glucose + maltopentaose  (cytosol)
   Genes: 469613.3.peg.3896

5. Amylomaltase (maltopentaose), EC 2.4.1.25
   Maltose + maltopentaose -> D-glucose + Maltohexaose  (cytosol)
   Genes: 469613.3.peg.3896

6. Amylomaltase (maltohexaose), EC 2.4.1.25
   Maltose + Maltohexaose -> D-glucose + maltoheptaose  (cytosol)
   Genes: 469613.3.peg.3896

7. Maltodextrin phosphorylase (maltoheptaose), EC 2.4.1.1
   maltoheptaose + hydrogenphosphate <-> D-Glucose 1-phosphate + Maltohexaose  (cytosol)
   Genes: 469613.3.peg.3895

8. Glycogen phosphorylase
   Glycogen + proton + hydrogenphosphate <-> D-Glucose 1-phosphate + glycogen(n-1)  (cytosol)
   Genes: 469613.3.peg.3895 or 469613.3.peg.3901

9. Maltodextrin phosphorylase (maltopentaose), EC 2.4.1.1
   maltopentaose + hydrogenphosphate <-> D-Glucose 1-phosphate + Maltotetraose  (cytosol)
   Genes: 469613.3.peg.3895

10. Maltodextrin phosphorylase (maltohexaose), EC 2.4.1.1
   Maltohexaose + hydrogenphosphate <-> D-Glucose 1-phosphate + maltopentaose  (cytosol)
   Genes: 469613.3.peg.3895

11. Glycogen synthase ADPGlc
   ADP alpha-D-glucoside(2-) + glycogen(n-1) <-> ADP + Glycogen  (cytosol)
   Genes: 469613.3.peg.3900

12. 1,4-beta-D-Glucan glucohydrolase, EC 3.2.1.21, 3.2.1.74
   cellobiose + Water -> 2 D-glucose  (cytosol)
   Genes: 469613.3.peg.3415 or 469613.3.peg.4198

13. 1,4-beta-D-Glucan glucohydrolase, reversible
   cellobiose + Water <-> 2 beta D-glucose  (cytosol)
   Genes: 469613.3.peg.3415 or 469613.3.peg.4198 or 469613.3.peg.954

14. beta-fructofuranosidase, EC 3.2.1.26
   Water + Sucrose 6-phosphate -> D-Fructose + D-Glucose 6-phosphate  (cytosol)
   Genes: 469613.3.peg.1473 or 469613.3.peg.1848

15. Alpha-Glucosidase, EC 3.2.1.20
   Water + Maltose -> 2 D-glucose  (cytosol)
   Genes: 469613.3.peg.1409 or 469613.3.peg.2791 or 469613.3.peg.951

16. maltose-6-phosphate hydrolase
   Water + Maltose 6-phosphate -> D-Glucose 6-phosphate + D-glucose  (cytosol)
   Genes: 469613.3.peg.3540

17. maltose O-acetyltransferase, EC 2.3.1.79
   Acetyl-CoA + Maltose <-> Acetyl-maltose + Coenzyme A  (cytosol)
   Genes: 469613.3.peg.509

18. trehalose-6-phosphate hydrolase, EC 3.2.1.122, 3.2.1.93
   Water + alpha,alpha-Trehalose 6-phosphate -> D-Glucose 6-phosphate + D-glucose  (cytosol)
   Genes: 469613.3.peg.3536

19. UDPglucose Pyrophosphohydrolase, EC 3.6.1.45, 3.6.1.8, 3.6.1.9
   Water + UDPglucose -> D-Glucose 1-phosphate + 2 proton + UMP  (cytosol)
   Genes: 469613.3.peg.1224

Genes: 469613.3.peg.3896, 469613.3.peg.3415, 469613.3.peg.4198, 469613.3.peg.954, 469613.3.peg.1473, 469613.3.peg.1848, 469613.3.peg.3895, 469613.3.peg.3901, 469613.3.peg.3900, 469613.3.peg.1409, 469613.3.peg.2791, 469613.3.peg.951, 469613.3.peg.3540, 469613.3.peg.509, 469613.3.peg.3536, 469613.3.peg.1224

Subsystem: Starch and sucrose metabolism